Nitrogen metabolism in Saccharomyces cerevisiae S288C
Subsystem of Model Exported from COBRA Toolbox (hongzhonglu/yeast_GEM_multi_omics_analysis), a genome-scale metabolic model of Saccharomyces cerevisiae S288C. It holds 6 reactions and 2 genes.

1. bicarbonate formation (r_1664)
   CO2 + H2O <=> bicarbonate + H+  (cytoplasm)

2. bicarbonate formation (r_1665)
   CO2 + H2O <=> bicarbonate + H+  (cytoplasm)

3. bicarbonate formation (r_1667)
   CO2 + H2O <=> bicarbonate + H+  (cytoplasm)
   Genes: NCE103 [YNL036W]

4. bicarbonate formation (r_1668)
   CO2 + H2O <=> bicarbonate + H+  (cytoplasm)

5. nitric oxide, NADH2:oxygen oxidoreductase (r_4254)
   NADH + 2 oxygen + 2 nitric oxide => H+ + NAD + 2 nitrate  (cytoplasm)
   Genes: YHB1 [YGR234W]
   Note: added after new annotation (PR #142) | MetaNetX ID curated (PR #220) | KEGG ID curated (PR #220)

6. nitric oxide, NADPH2:oxygen oxidoreductase (r_4255)
   NADPH + 2 oxygen + 2 nitric oxide => H+ + NADP(+) + 2 nitrate  (cytoplasm)
   Genes: YHB1 [YGR234W]
   Note: added after new annotation (PR #142)